1316254.3 (emmamglass/PATHGENN): Tryptophan metabolism
Organism: Veillonella parvula HSIVP1
6 reactions and 7 genes.
The model file names no subsystems; reactions are grouped by the subsystem or pathway that their identifiers have in BiGG, VMH, KEGG or MetaCyc, so a group may be only a fragment of its pathway.
Gene identifiers with a prefix, such as woc:BA177_12680, appear to be sequence matches in KEGG and can belong to other species.

1. 2-Aminomuconate Aminohydrolase, EC 3.5.99.5
   o-Aminomuconate + H2O → 4-Oxalocrotonate + NH3  (cytosol)
   Genes: woc:BA177_12680

2. 5-Hydroxyindoleacetaldehyde:NAD+ oxidoreductase, EC 1.2.1.3
   5-Hydroxyindoleacetaldehyde + H2O + NAD ⇌ 5-Hydroxyindoleacetate + NADH + 2 H+  (cytosol)
   Genes: vpr:Vpar_1382

3. Indole-3-acetaldehyde:NAD+ oxidoreductase, EC 1.2.1.3
   Indoleacetaldehyde + H2O + NAD ⇌ Indoleacetate + NADH + 2 H+  (cytosol)
   Genes: vpr:Vpar_1382

4. Indole Acetamide Hydrolase, EC 3.5.1.4
   Indole-3-acetamide + H2O → NH3 + Indoleacetate  (cytosol)
   Genes: vei:Veis_0353 or lagg:B0E33_10030 or cad:Curi_c17470

5. Hydorogen-peroxide:hydrogen-peroxide oxidoreductase, EC 1.11.1.21, 1.11.1.6
   2 3-Hydroxyanthranilate + 4 O2 → 2 O2- + Cinnavalininate + 2 H2O2 + 2 H+  (cytosol)
   Genes: vpr:Vpar_1745

6. Acetyl-CoA:aralkylamine N-acetyltransferase, EC 2.3.1.87
   Serotonin + Acetyl-CoA → N-Acetylserotonin + CoA + H+  (cytosol)
   Genes: pek:FFJ24_003525